Organism: Escherichia coli IAI1
Category: Metabolite Pathway / Metabolic

Summary:
The pathways of the metabolism of phenylalaline begins with the conversion of chorismate to prephenate through a P-protein (chorismate mutase:pheA). Prephenate then interacts with a hydrogen ion through the same previous enzyme resulting in a release of carbon dioxide, water and a phenolpyruvic acid. Three enzymes those enconde by tyrB, aspC and ilvE are involved in catalyzing the third step of these pathways, all three can contribute to the synthesis of phenylalanine: only tyrB and aspC contribute to biosynthesis of tyrosine. Phenolpyruvic acid can also be obtained from a reversivle reaction with ammonia, a reduced acceptor and a D-amino acid dehydrogenase, resulting in a water, an acceptor and a D-phenylalanine, which can be then transported into the periplasmic space by aromatic amino acid exporter. L-phenylalanine also interacts in two reversible reactions, one involved with oxygen through a catalase peroxidase resulting in a carbon dioxide and 2-phenylacetamide. The other reaction involved an interaction with oxygen through a phenylalanine aminotransferase resulting in a oxoglutaric acid and phenylpyruvic acid. L-phenylalanine can be imported into the cytoplasm through an aromatic amino acid:H+ symporter AroP. The compound can also be imported into the periplasmic space through a transporter: L-amino acid efflux transporter.

References:
PMID 2254312, PMID 6396419, PMID 9205837, PMID 3521591, PMID 3907634, PMID 3308851, PMID 3045098, PMID 9278503, PMID 16738553, PMID 3897210, PMID 6378205, PMID 3897211, PMID 392469, PMID 3550695, PMID 7934939, PMID 8265357, PMID 7906689, PMID 8905232

Pathway: Phenylalanine Metabolism (SMP0440877)